L-lysine degradation II (L-pipecolate pathway) in Phenylobacterium zucineum
Subsystem of Phenylobacterium-zucineum (paromita98/RECONSTRUCTION-OF-GENOME-SCALE-METABOLIC-MODEL), a genome-scale metabolic model of Phenylobacterium zucineum. It holds 9 reactions and 3 genes.

- 2 H+ + NADH + 1-Pyrroline-2-carboxylate → NAD + L-Proline in the cytosol. L-proline:NAD+ 2-oxidoreductase (EC 1.5.1.1), no gene assigned. KEGG R01246; MetaNetX MNXR106883.
- 2 H+ + NADPH + 1-Pyrroline-2-carboxylate → NADP + L-Proline in the cytosol. L-proline:NADP+ 2-oxidoreductase (EC 1.5.1.1), no gene assigned. KEGG R01249; MetaNetX MNXR106884.
- NAD + L-Pipecolate → 2 H+ + NADH + delta1-Piperideine-2-carboxylate in the cytosol. L-Pipecolate:NAD+ 2-oxidoreductase (EC 1.5.1.1), no gene assigned. KEGG R02201; MetaNetX MNXR94712.
- NADP + L-Pipecolate → 2 H+ + NADPH + delta1-Piperideine-2-carboxylate in the cytosol. L-Pipecolate:NADP+ 2-oxidoreductase (EC 1.5.1.1), no gene assigned. KEGG R02203; MetaNetX MNXR94711.
- O2 + L-Pipecolate → H+ + H2O2 + delta1-Piperideine-6-L-carboxylate in the cytosol. L-Pipecolate:oxygen 1,6-oxidoreductase (EC 1.5.3.7), no gene assigned. KEGG R02204; MetaNetX MNXR107370.
- PPi + alpha-Aminoadipoyl-C6-AMP → ATP + L-2-Aminoadipate in the cytosol. L-2-Aminoadipate-6-semialdehyde:NAD(P)+ 6-oxidoreductase (EC 1.2.1.31), encoded by NC_011144_1_2382264_2383709 or NC_011144_1_3468647_3470119. KEGG R03098; MetaNetX MNXR107947.
- 2-Oxoglutarate + L-2-Aminoadipate ⇌ L-Glutamate + 2-Oxoadipate in the cytosol. L-2-Aminoadipate:2-oxoglutarate aminotransferase (EC 2.6.1.39), encoded by NC_011144_1_2597668_2598834. KEGG R01939; MetaNetX MNXR95160.
- H2O + NAD + 2-Aminoadipate 6-semialdehyde ⇌ 2 H+ + NADH + L-2-Aminoadipate in the cytosol. L-2-Aminoadipate-6-semialdehyde:NAD+ 6-oxidoreductase (EC 1.2.1.31), encoded by NC_011144_1_2382264_2383709 or NC_011144_1_3468647_3470119. KEGG R03102; MetaNetX MNXR95158.
- H2O + NADP + 2-Aminoadipate 6-semialdehyde ⇌ 2 H+ + NADPH + L-2-Aminoadipate in the cytosol. L-2-Aminoadipate-6-semialdehyde:NADP+ 6-oxidoreductase (EC 1.2.1.31), encoded by NC_011144_1_2382264_2383709 or NC_011144_1_3468647_3470119. KEGG R03103; MetaNetX MNXR107948.